# Cardiolipin Biosynthesis CL(a-13:0/i-12:0/i-12:0/i-24:0)[rac] (SMP0553237)

Organism: Bos taurus
Category: Metabolite Pathway / Metabolic
Propagated by homology from SMP0375606

## Description
Cardiolipin (CL) is an important component of the inner mitochondrial membrane where it constitutes about 20% of the total lipid composition. It is essential for the optimal function of numerous enzymes that are involved in mitochondrial energy metabolism (Wikipedia). Cardiolipin biosynthesis occurs mainly in the mitochondria, but there also exists an alternative synthesis route for CDP-diacylglycerol that takes place in the endoplasmic reticulum. This second route may supplement this pathway. All membrane-localized enzymes are coloured dark green in the image. First, dihydroxyacetone phosphate (or glycerone phosphate) from glycolysis is used by the cytosolic enzyme glycerol-3-phosphate dehydrogenase [NAD(+)] to synthesize sn-glycerol 3-phosphate. Second, the mitochondrial outer membrane enzyme glycerol-3-phosphate acyltransferase esterifies an acyl-group to the sn-1 position of sn-glycerol 3-phosphate to form 1-acyl-sn-glycerol 3-phosphate (lysophosphatidic acid or LPA). Third, the enzyme 1-acyl-sn-glycerol-3-phosphate acyltransferase converts LPA into phosphatidic acid (PA or 1,2-diacyl-sn-glycerol 3-phosphate) by esterifying an acyl-group to the sn-2 position of the glycerol backbone. PA is then transferred to the inner mitochondrial membrane to continue cardiolipin synthesis. Fourth, magnesium-dependent phosphatidate cytidylyltransferase catalyzes the conversion of PA into CDP-diacylglycerol. Fifth, CDP-diacylglycerol--glycerol-3-phosphate 3-phosphatidyltransferase synthesizes phosphatidylglycerophosphate (PGP). Sixth, phosphatidylglycerophosphatase and protein-tyrosine phosphatase dephosphorylates PGP to form phosphatidylglycerol (PG). Last, cardiolipin synthase catalyzes the synthesis of cardiolipin by transferring a phosphatidyl group from a second CDP-diacylglycerol to PG. It requires a divalent metal cation cofactor.

## Proteins
Glycerol-3-phosphate dehydrogenase [NAD(+)], cytoplasmic (GPD1, Q5EA88); Glycerol-3-phosphate dehydrogenase [NAD(+)], cytoplasmic (GPD1, Q2HJE6); Phosphatidate cytidylyltransferase 2 (CDS2, A0JNC1); CDP-diacylglycerol--glycerol-3-phosphate 3-phosphatidyltransferase, mitochondrial (PGS1, Q2KJ28); Glycerol-3-phosphate acyltransferase; 1-Acyl-sn-glycerol-3-phosphate acyltransferase epsilon; Phosphatidylglycerophosphatase and protein-tyrosine phosphatase 1; Cardiolipin synthase

## Genes in the diagram
GPAM, AGPAT4, PTPMT1, CRLS1

## Metabolites
Anteisotridecanoyl-CoA; CDP-DG(a-13:0/i-12:0); CDP-DG(i-12:0/i-24:0); Coenzyme A; Cytidine monophosphate; Cytidine triphosphate; Dihydroxyacetone phosphate; Glycerol 3-phosphate; Hydrogen Ion; Isododecanoyl-CoA; LysoPA(a-13:0/0:0); NAD; NADH; PA(a-13:0/i-12:0); PG(16:0/16:0); PGP(a-13:0/i-12:0); Phosphate; Pyrophosphate; Water

## Reactions among these elements
1. Dihydroxyacetone phosphate + NADH => Glycerol 3-phosphate + NAD; enzyme: Glycerol-3-phosphate dehydrogenase [NAD(+)], cytoplasmic (GPD1)
2. Anteisotridecanoyl-CoA + Glycerol 3-phosphate => Coenzyme A + LysoPA(a-13:0/0:0); enzyme: Glycerol-3-phosphate acyltransferase
3. LysoPA(a-13:0/0:0) + Isododecanoyl-CoA => PA(a-13:0/i-12:0) + Coenzyme A; enzyme: 1-Acyl-sn-glycerol-3-phosphate acyltransferase epsilon
4. Cytidine triphosphate + PA(a-13:0/i-12:0) => Pyrophosphate + CDP-DG(a-13:0/i-12:0); enzyme: Phosphatidate cytidylyltransferase 2
5. CDP-DG(a-13:0/i-12:0) + Glycerol 3-phosphate => PGP(a-13:0/i-12:0) + Cytidine monophosphate; enzyme: CDP-diacylglycerol--glycerol-3-phosphate 3-phosphatidyltransferase, mitochondrial

## References
PMID 16305752, PMID 16276094, PMID 19393038